Cardiolipin Biosynthesis CL(a-13:0/a-17:0/i-19:0/18:2(9Z,11Z))[rac] (SMP0366457)

Organism: Homo sapiens
Category: Metabolite Pathway / Metabolic

Reactions among these elements
1. Dihydroxyacetone phosphate + NADH => Glycerol 3-phosphate + NAD; catalyst: Glycerol-3-phosphate dehydrogenase [NAD(+)], cytoplasmic (GPD1)
2. Anteisotridecanoyl-CoA + Glycerol 3-phosphate => Coenzyme A + LysoPA(a-13:0/0:0); catalyst: Glycerol-3-phosphate acyltransferase (GPAM)
3. LysoPA(a-13:0/0:0) + Anteisoheptadecanoyl-CoA => PA(a-13:0/a-17:0) + Coenzyme A; catalyst: 1-Acyl-sn-glycerol-3-phosphate acyltransferase epsilon (AGPAT5)
4. Cytidine triphosphate + PA(a-13:0/a-17:0) => Pyrophosphate + CDP-DG(a-13:0/a-17:0); catalyst: Phosphatidate cytidylyltransferase 2 (CDS2)
5. CDP-DG(a-13:0/a-17:0) + Glycerol 3-phosphate => PGP(a-13:0/a-17:0) + Cytidine monophosphate; catalyst: CDP-diacylglycerol--glycerol-3-phosphate 3-phosphatidyltransferase, mitochondrial (PGS1)

Proteins
Glycerol-3-phosphate dehydrogenase [NAD(+)], cytoplasmic (GPD1, P21695); 1-Acyl-sn-glycerol-3-phosphate acyltransferase epsilon (AGPAT5, Q9NUQ2); Phosphatidate cytidylyltransferase 2 (CDS2, O95674); CDP-diacylglycerol--glycerol-3-phosphate 3-phosphatidyltransferase, mitochondrial (PGS1, Q32NB8); Phosphatidylglycerophosphatase and protein-tyrosine phosphatase 1 (PTPMT1, Q8WUK0); Cardiolipin synthase (CRLS1, Q9UJA2); Glycerol-3-phosphate acyltransferase

Genes in the diagram
GPAM

Metabolites
Anteisoheptadecanoyl-CoA; Anteisotridecanoyl-CoA; CDP-DG(a-13:0/a-17:0); CDP-DG(i-19:0/18:2(9Z,11Z)); Coenzyme A; Cytidine monophosphate; Cytidine triphosphate; Dihydroxyacetone phosphate; Glycerol 3-phosphate; Hydrogen Ion; LysoPA(a-13:0/0:0); NAD; NADH; PA(a-13:0/a-17:0); PG(16:0/16:0); PGP(a-13:0/a-17:0); Phosphate; Pyrophosphate; Water

Summary
Cardiolipin (CL) is an important component of the inner mitochondrial membrane where it constitutes about 20% of the total lipid composition. It is essential for the optimal function of numerous enzymes that are involved in mitochondrial energy metabolism (Wikipedia). Cardiolipin biosynthesis occurs mainly in the mitochondria, but there also exists an alternative synthesis route for CDP-diacylglycerol that takes place in the endoplasmic reticulum. This second route may supplement this pathway. All membrane-localized enzymes are coloured dark green in the image. First, dihydroxyacetone phosphate (or glycerone phosphate) from glycolysis is used by the cytosolic enzyme glycerol-3-phosphate dehydrogenase [NAD(+)] to synthesize sn-glycerol 3-phosphate. Second, the mitochondrial outer membrane enzyme glycerol-3-phosphate acyltransferase esterifies an acyl-group to the sn-1 position of sn-glycerol 3-phosphate to form 1-acyl-sn-glycerol 3-phosphate (lysophosphatidic acid or LPA). Third, the enzyme 1-acyl-sn-glycerol-3-phosphate acyltransferase converts LPA into phosphatidic acid (PA or 1,2-diacyl-sn-glycerol 3-phosphate) by esterifying an acyl-group to the sn-2 position of the glycerol backbone. PA is then transferred to the inner mitochondrial membrane to continue cardiolipin synthesis. Fourth, magnesium-dependent phosphatidate cytidylyltransferase catalyzes the conversion of PA into CDP-diacylglycerol. Fifth, CDP-diacylglycerol--glycerol-3-phosphate 3-phosphatidyltransferase synthesizes phosphatidylglycerophosphate (PGP). Sixth, phosphatidylglycerophosphatase and protein-tyrosine phosphatase dephosphorylates PGP to form phosphatidylglycerol (PG). Last, cardiolipin synthase catalyzes the synthesis of cardiolipin by transferring a phosphatidyl group from a second CDP-diacylglycerol to PG. It requires a divalent metal cation cofactor.

References
PMID 16678169, PMID 21173190, PMID 22409430, PMID 16460752, PMID 24549054, PMID 7772607, PMID 14702039, PMID 17974005